Propanoate metabolism in Cedecea davisae DSM 4568
Subsystem of 566551.12 (emmamglass/ProbioticsAndWomensHealth), a genome-scale metabolic model of Cedecea davisae DSM 4568. It holds 10 reactions and 14 genes.
The model file names no subsystems; reactions are grouped by the subsystem or pathway that their identifiers have in BiGG, VMH, KEGG or MetaCyc, so a group may be only a fragment of its pathway.
The model names genes by KEGG entries, such as tag:Tagg_0726. These are probably homologs, not this organism's own genes.

1. Propanoate:CoA ligase (ADP-forming) (rxn00669_c), EC 6.2.1.13
   Propionate + ATP + CoA ⇌ Propionyl-CoA + ADP + Phosphate  (cytosol)
   Genes: tag:Tagg_0726

2. 2-Oxobutanoate formate lyase (rxn35425_c), EC 2.3.1.-, 2.3.1.54
   CoA + 2-Oxobutyrate ⇌ Formate + Propionyl-CoA  (cytosol)
   Genes: cnt:JT31_00180 or cnt:JT31_15960 or pds:CAY62_10190 or cnt:JT31_05205

3. Propionyladenylate:Coa Propionyltransferase (rxn35424_c), EC 6.2.1.1, 6.2.1.17
   CoA + Propionyladenylate ⇌ AMP + H+ + Propionyl-CoA  (cytosol)
   Genes: cnt:JT31_10850 or lok:Loa_02491

4. PTAALT-RXN (rxn28107_c), EC 2.3.1.-, 2.3.1.222, 2.3.1.8
   Phosphate + Propionyl-CoA ⇌ CoA + Propionyl phosphate  (cytosol)
   Genes: cnt:JT31_19425

5. ATP:propanoate phosphotransferase (rxn28091_c), EC 2.7.2.1, 2.7.2.15
   ATP + Propionate ⇌ Propionyl phosphate + ADP  (cytosol)
   Genes: cnt:JT31_15955 or cem:LH23_21665

6. Glycerone-Phosphate Phosphate-Lyase (Methylglyoxal-Forming) (rxn00748_c), EC 4.2.3.3
   Glycerone-phosphate → 2-Oxopropanal + Phosphate  (cytosol)
   Genes: cnt:JT31_04925

7. R02528 (rxn26078_c), EC 1.1.1.-
   NADPH + H+ + 2-Oxopropanal ⇌ Acetol + NADP  (cytosol)
   Genes: cem:LH23_02115

8. ATP:propanoate adenyltransferase (rxn35418_c), EC 6.2.1.1, 6.2.1.17
   ATP + Propionate → Propionyladenylate + PPi  (cytosol)
   Genes: cnt:JT31_10850 or lok:Loa_02491

9. 2-Hydroxybutane-1,2,3-tricarboxylate hydro-lyase (rxn33492_c), EC 4.2.1.79
   2-Methylcitrate ⇌ H2O + cis-2-Methylaconitate  (cytosol)
   Genes: sply:Q5A_016660

10. 2-Methylisocitrate Dehydratase (rxn33789_c), EC 4.2.1.99
   cis-2-Methylaconitate + H2O ⇌ Methylisocitrate  (cytosol)
   Genes: cnt:JT31_08655

Genes: tag:Tagg_0726, cnt:JT31_15955, cem:LH23_21665, cnt:JT31_00180, cnt:JT31_15960, pds:CAY62_10190, cnt:JT31_05205, cnt:JT31_04925, cnt:JT31_10850, lok:Loa_02491, cnt:JT31_08655, cem:LH23_02115, cnt:JT31_19425, sply:Q5A_016660